76857.9 (emmamglass/PATHGENN): Citrate cycle (TCA cycle)
Organism: Fusobacterium polymorphum
3 reactions and 5 genes.
The model file names no subsystems; reactions are grouped by the subsystem or pathway that their identifiers have in BiGG, VMH, KEGG or MetaCyc, so a group may be only a fragment of its pathway.
Gene identifiers with a prefix, such as ccv:CCV52592_0433, appear to be sequence matches in KEGG and can belong to other species.

1. Fumarate Hydratase (rxn33856_c), EC 4.2.1.2
   L-Malate <-> Fumarate + H2O  (cytosol)
   Genes: ccv:CCV52592_0433

2. Complex_II (rxn30643_c), EC 1.3.5.1
   Q + Succinate <-> QH2 + Fumarate  (cytosol)
   Genes: fhw:RN87_01865 or fmo:C4N19_08500 or fva:FV113G1_03730

3. Pyruvic Carboxylase (rxn28116_c), EC 6.4.1.1
   ATP + Pyruvate + H2CO3 -> ADP + Phosphate + Oxaloacetate + H+  (cytosol)
   Genes: wsu:WS0565

Genes: ccv:CCV52592_0433, wsu:WS0565, fhw:RN87_01865, fmo:C4N19_08500, fva:FV113G1_03730